Purine synthesis in Ruminococcaceae nov ERR2221397
Subsystem of AGORA2 Ruminococcaceae nov ERR2221397, a genome-scale metabolic model of Ruminococcaceae nov ERR2221397, version 2.01. It holds 11 reactions and 9 genes.

1. adenylsuccinate lyase, EC 4.3.2.2
   N6-(1,2-Dicarboxyethyl)-AMP <-> AMP + Fumarate  (cytosol)
   Genes: ERR2221397.contigs.RAST.CDS.1385

2. adenylosuccinate lyase, EC 4.3.2.2
   (S)-2-[5-Amino-1-(5-phospho-D-ribosyl)imidazole-4-carboxamido]succinate <-> 5-Amino-1-(5-Phospho-D-ribosyl)imidazole-4-carboxamide + Fumarate  (cytosol)
   Genes: ERR2221397.contigs.RAST.CDS.1385

3. Phosphoribosylaminoimidazolecarboxamide Formyltransferase, EC 2.1.2.3
   10-Formyltetrahydrofolate + 5-Amino-1-(5-Phospho-D-ribosyl)imidazole-4-carboxamide <-> 5-Formamido-1-(5-phospho-D-ribosyl)imidazole-4-carboxamide + 5,6,7,8-Tetrahydrofolate  (cytosol)
   Genes: ERR2221397.contigs.RAST.CDS.1453 and ERR2221397.contigs.RAST.CDS.1453

4. IMP Cyclohydrolase, EC 2.1.2.3, 3.5.4.10
   H2O + IMP <-> 5-Formamido-1-(5-phospho-D-ribosyl)imidazole-4-carboxamide  (cytosol)
   Genes: ERR2221397.contigs.RAST.CDS.1453 and ERR2221397.contigs.RAST.CDS.1453

5. Glutamine Phosphoribosyldiphosphate Amidotransferase, EC 2.4.2.14
   L-glutamine + H2O + 5-Phospho-alpha-D-ribose 1-diphosphate -> L-glutamate + Diphosphate + 5-Phospho-beta-D-ribosylamine  (cytosol)
   Genes: ERR2221397.contigs.RAST.CDS.361

6. phosphoribosylglycinamide synthetase, EC 6.3.4.13
   ATP + Glycine + 5-Phospho-beta-D-ribosylamine -> ADP + N1-(5-Phospho-D-ribosyl)glycinamide + H+ + phosphate  (cytosol)
   Genes: ERR2221397.contigs.RAST.CDS.1249

7. phosphoribosylglycinamide formyltransferase, irreversible, EC 2.1.2.2
   10-Formyltetrahydrofolate + N1-(5-Phospho-D-ribosyl)glycinamide -> N2-Formyl-N1-(5-phospho-D-ribosyl)glycinamide + H+ + 5,6,7,8-Tetrahydrofolate  (cytosol)
   Genes: ERR2221397.contigs.RAST.CDS.1455

8. Phosphoribosylformylglycinamidine Synthase, EC 6.3.5.3
   ATP + N2-Formyl-N1-(5-phospho-D-ribosyl)glycinamide + L-glutamine + H2O -> ADP + 2-(Formamido)-N1-(5-phospho-D-ribosyl)acetamidine + L-glutamate + H+ + phosphate  (cytosol)
   Genes: ERR2221397.contigs.RAST.CDS.1461 and unknown gene and ERR2221397.contigs.RAST.CDS.1461

9. phosphoribosylaminoimidazole synthase, EC 6.3.3.1
   ATP + 2-(Formamido)-N1-(5-phospho-D-ribosyl)acetamidine -> ADP + 5-amino-1-(5-phospho-D-ribosyl)imidazole + 2 H+ + phosphate  (cytosol)
   Genes: ERR2221397.contigs.RAST.CDS.1456

10. Phosphoribosylaminoimidazole carboxylase, EC 4.1.1.21
   5-amino-1-(5-phospho-D-ribosyl)imidazole + ATP + Bicarbonate -> 5-amino-1-(5-phospho-D-ribosyl)imidazole-4-carboxylate + ADP + H+ + phosphate  (cytosol)
   Genes: ERR2221397.contigs.RAST.CDS.1457 and unknown gene

11. phosphoribosylaminoimidazolesuccinocarboxamide synthase, EC 6.3.2.6
   5-amino-1-(5-phospho-D-ribosyl)imidazole-4-carboxylate + L-aspartate + ATP -> (S)-2-[5-Amino-1-(5-phospho-D-ribosyl)imidazole-4-carboxamido]succinate + ADP + H+ + phosphate  (cytosol)
   Genes: ERR2221397.contigs.RAST.CDS.360